Transport in Neisseria shayeganii 871
Subsystem of EMBL GEMs Neisseria shayeganii 871, a genome-scale metabolic model of Neisseria shayeganii 871. It holds 34 reactions and 37 genes.
The model file names no subsystems; reactions are grouped by the subsystem or pathway that their identifiers have in BiGG, VMH, KEGG or MetaCyc, so a group may be only a fragment of its pathway.

reaction | equation | compartment | EC | gene rule | PMID
2 Phosphoglycolate transport inout via proton symport | H+ [extracellular space] + 2-Phosphoglycolate [extracellular space] <=> 2-Phosphoglycolate [cytosol] + H+ [cytosol] | several | - | - | -
Beta Alanine transport in via proton symport | Beta-Alanine [extracellular space] + H+ [extracellular space] => Beta-Alanine [cytosol] + H+ [cytosol] | several | - | - | -
Cadminum transport out via antiport | Cadmium [cytosol] + H+ [extracellular space] + Potassium [extracellular space] => H+ [cytosol] + Potassium [cytosol] + Cadmium [extracellular space] | several | - | WP_009119043.1 | -
Choline transport via ABC system | ATP [cytosol] + H2O [cytosol] + Choline [extracellular space] => ADP [cytosol] + Choline [cytosol] + H+ [cytosol] + Phosphate [cytosol] | several | - | WP_009118964.1 and WP_040660219.1 | -
Citrate transport in via Ca complex | Calcium [extracellular space] + Citrate [extracellular space] + H+ [extracellular space] => Calcium [cytosol] + Citrate [cytosol] + H+ [cytosol] | several | - | - | -
COAt | CoA [extracellular space] <=> CoA [cytosol] | several | - | - | -
L-carnitine transport via ABC system | ATP [cytosol] + H2O [cytosol] + L-Carnitine [extracellular space] => ADP [cytosol] + L-Carnitine [cytosol] + H+ [cytosol] + Phosphate [cytosol] | several | - | WP_009118964.1 and WP_040660219.1 | -
Copper export via ATPase | ATP [cytosol] + Cu2+ [cytosol] + H2O [cytosol] => ADP [cytosol] + H+ [cytosol] + Phosphate [cytosol] + Cu2+ [extracellular space] | several | 3.6.3.4 | WP_009117823.1 or WP_040660567.1 | -
D-alanine transport via proton symport | D-Alanine [extracellular space] + H+ [extracellular space] <=> D-Alanine [cytosol] + H+ [cytosol] | several | - | WP_009117917.1 or WP_009118926.1 | -
Dodecanoate transport via proton symport | Dodecanoate (n-C12:0) [periplasm] + H+ [periplasm] => Dodecanoate (n-C12:0) [cytosol] + H+ [cytosol] | several | - | - | -
D-serine transport via proton symport | H+ [extracellular space] + D-Serine [extracellular space] <=> H+ [cytosol] + D-Serine [cytosol] | several | - | WP_009117917.1 | -
Iron (II) transport via ABC system | ATP [cytosol] + H2O [cytosol] + Fe2+ [extracellular space] => ADP [cytosol] + Fe2+ [cytosol] + H+ [cytosol] + Phosphate [cytosol] | several | - | WP_009118035.1 or WP_009118593.1 | -
Ferric iron uptake, plasma membrane | Fe3+ [extracellular space] => Fe3+ [cytosol] | several | - | WP_009118927.1 and WP_009118928.1 and WP_009118930.1 | -
D-fructose transport via PEP:Pyr PTS | Phosphoenolpyruvate [cytosol] + D-Fructose [extracellular space] => D-Fructose 1-phosphate [cytosol] + Pyruvate [cytosol] | several | - | WP_009118590.1 or (WP_009118590.1 and WP_009119892.1 and WP_009119893.1) | -
Fumarate reversible transport via symport | Fumarate [extracellular space] + H+ [extracellular space] <=> Fumarate [cytosol] + H+ [cytosol] | several | - | WP_009119700.1 | -
L-glutamate transport via ABC system | ATP [cytosol] + H2O [cytosol] + L-Glutamate [extracellular space] => ADP [cytosol] + L-Glutamate [cytosol] + H+ [cytosol] + Phosphate [cytosol] | several | 3.6.3.21 | WP_009118981.1 and WP_040660536.1 | -
Glycine betaine transport via ABC system | ATP [cytosol] + H2O [cytosol] + Glycine betaine [extracellular space] => ADP [cytosol] + Glycine betaine [cytosol] + H+ [cytosol] + Phosphate [cytosol] | several | - | WP_009118964.1 and WP_040660219.1 | -
Glycine betaine transport via proton symport, reversible | Glycine betaine [extracellular space] + H+ [extracellular space] <=> Glycine betaine [cytosol] + H+ [cytosol] | several | - | - | -
Hexadecanoate transport via proton symport | H+ [periplasm] + Hexadecanoate (n-C16:0) [periplasm] => H+ [cytosol] + Hexadecanoate (n-C16:0) [cytosol] | several | - | WP_009118835.1 or WP_009119944.1 | -
L malate reversible transport via proton symport | H+ [extracellular space] + L-Malate [extracellular space] <=> H+ [cytosol] + L-Malate [cytosol] | several | - | WP_009119700.1 | -
L-methionine transport via ABC system | ATP [cytosol] + H2O [cytosol] + L-Methionine [extracellular space] => ADP [cytosol] + H+ [cytosol] + L-Methionine [cytosol] + Phosphate [cytosol] | several | - | WP_009118527.1 and WP_009118528.1 and WP_009118529.1 | -
Magnesium transport in/out via permease (no H+) | Magnesium [extracellular space] => Magnesium [cytosol] | several | - | WP_009119556.1 | -
Sodium proton antiporter (H:NA is 2) | Sodium [cytosol] + 2 H+ [extracellular space] => 2 H+ [cytosol] + Sodium [extracellular space] | several | - | WP_009118706.1 or WP_009119264.1 | -
Nickel transport via ABC system | ATP [cytosol] + H2O [cytosol] + Nickel [extracellular space] => ADP [cytosol] + H+ [cytosol] + Nickel [cytosol] + Phosphate [cytosol] | several | 3.6.3.24 | - | -
Octadecanoate transport via proton symport | H+ [periplasm] + Octadecanoate (n-C18:0) [periplasm] => H+ [cytosol] + Octadecanoate (n-C18:0) [cytosol] | several | - | WP_040660539.1 | -
Octadecenoate transport via proton symport | H+ [periplasm] + Octadecenoate (n-C18:1) [periplasm] => H+ [cytosol] + Octadecenoate (n-C18:1) [cytosol] | several | - | WP_040660539.1 | -
Phosphate transport via ABC system | ATP [cytosol] + H2O [cytosol] + Phosphate [extracellular space] => ADP [cytosol] + H+ [cytosol] + 2 Phosphate [cytosol] | several | 3.6.3.27 | WP_009119993.1 and WP_009120113.1 and WP_009120114.1 and WP_040661136.1 | -
Phosphate transport in/out via three Na+ symporter | 3 Sodium [extracellular space] + Phosphate [extracellular space] => 3 Sodium [cytosol] + Phosphate [cytosol] | several | - | WP_009119245.1 | -
L-proline transport via ABC system | ATP [cytosol] + H2O [cytosol] + L-Proline [extracellular space] => ADP [cytosol] + H+ [cytosol] + Phosphate [cytosol] + L-Proline [cytosol] | several | - | WP_009118964.1 and WP_040660219.1 | -
Putrescine transport via ABC system | ATP [cytosol] + H2O [cytosol] + Putrescine [extracellular space] => ADP [cytosol] + H+ [cytosol] + Phosphate [cytosol] + Putrescine [cytosol] | several | 3.6.3.31 | WP_009118549.1 and WP_009118550.1 and WP_009119117.1 and WP_040660113.1 | -
Sulfur diffusion | Sulfur [extracellular space] <=> Sulfur [cytosol] | several | - | none (spontaneous) | -
Thymine transport inout via proton symport | H+ [extracellular space] + Thymine [extracellular space] <=> H+ [cytosol] + Thymine [cytosol] | several | - | - | -
Uracil transport in via proton symport | H+ [extracellular space] + Uracil [extracellular space] => H+ [cytosol] + Uracil [cytosol] | several | - | WP_009117918.1 | -
Zinc transport out via antiport | Zinc [cytosol] + H+ [extracellular space] + Potassium [extracellular space] => H+ [cytosol] + Potassium [cytosol] + Zinc [extracellular space] | several | - | WP_009119043.1 | -

Genes: WP_009119043.1, WP_009118964.1, WP_040660219.1, WP_009117823.1, WP_040660567.1, WP_009117917.1, WP_009118926.1, WP_009118035.1, WP_009118593.1, WP_009118927.1, WP_009118928.1, WP_009118930.1, WP_009118590.1, WP_009119892.1, WP_009119893.1, WP_009119700.1, WP_009118981.1, WP_040660536.1, WP_009118835.1, WP_009119944.1, WP_009118527.1, WP_009118528.1, WP_009118529.1, WP_009119556.1, WP_009118706.1, WP_009119264.1, WP_040660539.1, WP_009119993.1, WP_009120113.1, WP_009120114.1, WP_040661136.1, WP_009119245.1, WP_009118549.1, WP_009118550.1, WP_009119117.1, WP_040660113.1, WP_009117918.1